Gut microbiome atlas model msp_0729: Porphyrin and chlorophyll metabolism
Organism: [Ruminococcaceae] bacterium CIM:MAG 1170 1 (metagenomic species pangenome msp_0729)
10 reactions.
The model file names no subsystems; reactions are grouped by the subsystem or pathway that their identifiers have in BiGG, VMH, KEGG or MetaCyc, so a group may be only a fragment of its pathway.

reaction | equation | compartment | EC | gene rule | PMID
5-Aminolevulinate hydro-lyase(adding 5-aminolevulinate and | 2 5-Aminolevulinate → 2 H2O + H+ + Porphobilinogen | cytosol | 4.2.1.24 | - | -
Porphobilinogen ammonia-lyase (polymerizing) | H2O + 4 Porphobilinogen → 4 NH3 + Hydroxymethylbilane | cytosol | 2.5.1.61, 4.3.1.8 | - | -
Hydroxymethylbilane hydro-lyase(cyclizing) | Hydroxymethylbilane ⇌ H2O + UroporphyrinogenIII | cytosol | 4.2.1.75 | - | -
Protoporphyrin ferro-lyase | Protoporphyrin + Fe2+ → Heme + 2 H+ | cytosol | 4.99.1.1 | - | -
(S)-4-Amino-5-oxopentanoate 4,5-aminomutase | 5-Aminolevulinate ⇌ L-Glutamate1-semialdehyde | cytosol | 5.4.3.8 | - | -
L-glutamate-semialdehyde: NADP+ | NADPH + H+ + L-Glutamyl-tRNA-Glu ⇌ NADP + L-Glutamate1-semialdehyde + tRNA-Glu | cytosol | 1.2.1.70 | - | -
L-Glutamate:tRNA(Glu) ligase (AMP-forming) | ATP + L-Glutamate + H+ + tRNA-Glu → PPi + AMP + L-Glutamyl-tRNA-Glu | cytosol | 6.1.1.17, 6.1.1.24 | - | -
Nicotinate-nucleotide:dimethylbenzimidazole | Nicotinate ribonucleotide + Dimethylbenzimidazole ⇌ H+ + Niacin + alpha-Ribazole 5'-phosphate | cytosol | 2.4.2.21 | - | -
Precorrin 8X 11,12-methylmutase | H+ + Precorrin 8 ⇌ Hydrogenobyrinate | cytosol | 5.4.1.2 | - | -
coproporphyrinogen-III:S-adenosyl-L-methionine | 2 S-Adenosyl-L-methionine + CoproporphyrinogenIII ⇌ 2 CO2 + 2 L-Methionine + ProtoporphyrinogenIX + 2 5'-Deoxyadenosine | cytosol | 1.3.99.22 | - | -